One subsystem of Generated from BioCyc Pathway/Genome Database (SystemsBioinformatics/pub-data), a genome-scale metabolic model of Pseudomonas putida KT2440: 4 reactions and 7 genes.

reaction | equation | compartment | EC | gene rule | PMID
Acetyl-CoA:L-glutamate N-acetyltransferase | L-glutamate + acetyl-CoA -> N-acetyl-L-glutamate + coenzyme A + H+ | CCO-CYTOSOL | 2.3.1.1 | (PP_1346) or (PP_5185) | -
ATP:N-acetyl-L-glutamate 5-phosphotransferase | N-acetyl-L-glutamate + ATP -> N-acetylglutamyl-phosphate + ADP | CCO-CYTOSOL | 2.7.2.8 | PP_5289 | -
N-Acetyl-L-glutamate-5-semialdehyde:NADP+ 5-oxidoreductase | N-acetylglutamyl-phosphate + NADPH + H+ -> N-acetyl-L-glutamate 5-semialdehyde + NADP+ + phosphate | CCO-CYTOSOL | 1.2.1.38 | (PP_0432) or (PP_3633) | -
N2-Acetyl-L-ornithine:2-oxoglutarate aminotransferase | N-acetyl-L-glutamate 5-semialdehyde + L-glutamate -> N-acetyl-L-ornithine + 2-oxoglutarate | CCO-CYTOSOL | 2.6.1.11 | (PP_0372) or (PP_4481) | -

Genes: PP_5289, PP_1346, PP_5185, PP_0432, PP_3633, PP_0372, PP_4481

Subsystem: ARGSYNBSUB-PWY, GLUTORN-PWY, ARGSYN-PWY